Isoquinoline alkaloid biosynthesis in Salmonella heidelberg (strain SL476)
Subsystem of Path2Models BMID000000141208, a genome-scale metabolic model of Salmonella heidelberg (strain SL476). It holds 2 reactions and 3 genes.
The model assigns no subsystems; reactions are grouped by the KEGG pathway of their KEGG reaction, so a group may be only a fragment of its pathway. Arrows are two-way because the pipeline did not curate directions.

reaction | equation | compartment | EC | gene rule | PMID
MNXR32524_i: L-tyrosine:2-oxoglutarate aminotransferase | 2-oxoglutarate + L-tyrosine zwitterion ⇌ 3-(4-hydroxyphenyl)pyruvate + L-glutamate | intracellular | 2.6.1.1, 2.6.1.5, 2.6.1.57, 2.6.1.9 | SeHA_C1096 or SeHA_C2299 or SeHA_C4591 | -
MNXR14134_i: L-Tyrosine:oxygen oxidoreductase (deaminating) | H(+) + H2O + dioxygen + L-tyrosine zwitterion ⇌ H(+) + NH4(+) + 3-(4-hydroxyphenyl)pyruvate + hydrogen peroxide | intracellular | 1.4.3.2 | SeHA_C1096 or SeHA_C2299 or SeHA_C4591 | -

Genes: SeHA_C1096, SeHA_C2299, SeHA_C4591